A KEGG organism pathway
Organism: Geobacillus thermoleovorans CCB_US3_UF5 (Prokaryotes > Bacteria > Bacilli > Geobacillus)
Genes are placed on KEGG's reference pathway by orthology. The organism may not use every step.
Only part of this genome's gene assignments is listed here.

## Genes
- GTCCBUS3UF5_2690: 60 kDa chaperonin [K04077; EC 5.6.1.7]

The pathway described above: Integrated stress response (ISR) signaling pathway - Geobacillus thermoleovorans CCB_US3_UF5
KEGG pathway gte04156
Class: Cellular Processes > Cell growth and death
